Pathway: DNA replication - Rhizobium sp. N731
KEGG pathway rhx03030
Organism: Rhizobium sp. N731 (Prokaryotes > Bacteria > Alphaproteobacteria > Rhizobium)
Projected from a reference pathway through KEGG orthologs, so not all of it need apply to this organism.
Class: Genetic Information Processing > Replication and repair

Genes:
dnaQ (AMK02_CH00005): DNA polymerase III subunit epsilon [K02342; EC 2.7.7.7]
AMK02_CH02928: exonuclease RNase T/DNA polymerase III protein [K02342; EC 2.7.7.7]
AMK02_PE00425: DNA polymerase III subunit epsilon protein [K02342; EC 2.7.7.7]
dnaE1 (AMK02_CH01664): DNA polymerase III subunit alpha [K02337; EC 2.7.7.7]
dnaX (AMK02_CH00130): DNA polymerase III subunit gamma/tau [K02343; EC 2.7.7.7]
holB (AMK02_CH02226): DNA polymerase III delta' subunit [K02341; EC 2.7.7.7]
AMK02_CH04254: DNA polymerase III delta subunit protein [K02340; EC 2.7.7.7]
AMK02_CH01513: DNA polymerase III chi subunit HolC protein [K02339; EC 2.7.7.7]
dnaN (AMK02_CH00332): DNA polymerase III subunit beta [K02338; EC 2.7.7.7]
dnaB (AMK02_CH01492): replicative DNA helicase [K02314; EC 5.6.2.3]
dnaG (AMK02_CH03048): DNA primase [K02316; EC 2.7.7.101]
ssb (AMK02_CH02169): single-stranded DNA-binding protein Ssb [K03111]
rnhA-1 (AMK02_CH01007): ribonuclease H 1 [K03469; EC 3.1.26.4]
rnhA-2 (AMK02_CH02428): ribonuclease H 2 [K03469; EC 3.1.26.4]
rnhB (AMK02_CH00907): ribonuclease HII [K03470; EC 3.1.26.4]
polA (AMK02_CH00158): DNA polymerase I [K02335; EC 2.7.7.7]
ligA (AMK02_CH02930): DNA ligase (NAD(+)) [K01972; EC 6.5.1.2]
